# Lipopolysaccharide biosynthesis - Yersinia pestis A1122
KEGG pathway ypt00540
Organism: Yersinia pestis A1122 (Prokaryotes > Bacteria > Enterobacteria > Yersinia)
Derived from the reference map by orthology, which does not show that the pathway is active here.
Class: Metabolism > Glycan biosynthesis and metabolism

[KDO2-lipid A biosynthesis, Raetz pathway, LpxL-LpxM type (module M00060, partly present)]
(1) UDP-N-acetyl-alpha-D-glucosamine => UDP-3-O-(3-hydroxytetradecanoyl)-N-acetylglucosamine. (3R)-3-Hydroxytetradecanoyl-[acyl-carrier protein] + UDP-N-acetyl-alpha-D-glucosamine <=> Acyl-carrier protein + UDP-3-O-(3-hydroxytetradecanoyl)-N-acetylglucosamine (R04567, EC 2.3.1.129). Catalysed by UDP-N-acetylglucosamine acyltransferase: A1122_20740.
(2) UDP-3-O-(3-hydroxytetradecanoyl)-N-acetylglucosamine => UDP-3-O-(3-hydroxytetradecanoyl)-D-glucosamine. UDP-3-O-(3-hydroxytetradecanoyl)-N-acetylglucosamine + H2O <=> UDP-3-O-(3-hydroxytetradecanoyl)-D-glucosamine + Acetate (R04587, EC 3.5.1.108). Catalysed by UDP-3-O-[3-hydroxymyristoyl] N-acetylglucosamine deacetylase: lpxC (A1122_02275).
(3) UDP-3-O-(3-hydroxytetradecanoyl)-D-glucosamine => UDP-2,3-bis(3-hydroxytetradecanoyl)glucosamine. UDP-3-O-(3-hydroxytetradecanoyl)-D-glucosamine + (3R)-3-Hydroxytetradecanoyl-[acyl-carrier protein] <=> UDP-2,3-bis(3-hydroxytetradecanoyl)glucosamine + Acyl-carrier protein (R04550, EC 2.3.1.191). Catalysed by UDP-3-O-[3-hydroxymyristoyl] glucosamine N-acyltransferase: lpxD (A1122_20750).
(4) UDP-2,3-bis(3-hydroxytetradecanoyl)glucosamine => Lipid X. UDP-2,3-bis(3-hydroxytetradecanoyl)glucosamine + H2O <=> UMP + Lipid X (R04549, EC 3.6.1.54). Catalysed by UDP-2,3-diacylglucosamine hydrolase: A1122_10585.
(5) UDP-2,3-bis(3-hydroxytetradecanoyl)glucosamine + Lipid X => Lipid A disaccharide. UDP-2,3-bis(3-hydroxytetradecanoyl)glucosamine + Lipid X <=> UDP + Lipid A disaccharide (R04606, EC 2.4.1.182). Catalysed by lipid-A-disaccharide synthase: lpxB (A1122_20735).
(6) Lipid A disaccharide => 2,3,2'3'-Tetrakis(3-hydroxytetradecanoyl)-D-glucosaminyl-1,6-beta-D-glucosamine 1,4'-bisphosphate. ATP + Lipid A disaccharide <=> ADP + 2,3,2'3'-Tetrakis(3-hydroxytetradecanoyl)-D-glucosaminyl-1,6-beta-D-glucosamine 1,4'-bisphosphate (R04657, EC 2.7.1.130). Catalysed by tetraacyldisaccharide 4'-kinase: lpxK (A1122_19110).
(7) 2,3,2'3'-Tetrakis(3-hydroxytetradecanoyl)-D-glucosaminyl-1,6-beta-D-glucosamine 1,4'-bisphosphate => 3-Deoxy-D-manno-octulosonyl-lipid IV(A). 2,3,2'3'-Tetrakis(3-hydroxytetradecanoyl)-D-glucosaminyl-1,6-beta-D-glucosamine 1,4'-bisphosphate + CMP-3-deoxy-D-manno-octulosonate <=> 3-Deoxy-D-manno-octulosonyl-lipid IV(A) + CMP (R04658, EC 2.4.99.12). Catalysed by 3-deoxy-D-manno-octulosonic-acid transferase: A1122_04870.
(8) 3-Deoxy-D-manno-octulosonyl-lipid IV(A) => KDO2-lipid IVA. 3-Deoxy-D-manno-octulosonyl-lipid IV(A) + CMP-3-deoxy-D-manno-octulosonate <=> KDO2-lipid IVA + CMP (R05074, EC 2.4.99.13). Catalysed by 3-deoxy-D-manno-octulosonic-acid transferase: A1122_04870.
(9) KDO2-lipid IVA => Lauroyl-KDO2-lipid IV(A). Reaction R05146. No gene is listed for this step.
(10) Lauroyl-KDO2-lipid IV(A) => KDO2-lipid A. Tetradecanoyl-[acp] + Lauroyl-KDO2-lipid IV(A) <=> KDO2-lipid A + Acyl-carrier protein (R05075, EC 2.3.1.243). Catalysed by lauroyl-Kdo2-lipid IVA myristoyltransferase: A1122_15845.

[Further reactions]
- 1-Dephospho-KDO2-lipid A => 1-PEtN-KDO2-lipid A. Phosphatidylethanolamine + 1-Dephospho-KDO2-lipid A <=> Diacylglycerol + 1-PEtN-KDO2-lipid A (R12202, EC 2.7.8.43). Catalysed by lipid A ethanolaminephosphotransferase: A1122_14255.
- Undecaprenyl phosphate alpha-L-Ara4N + 2,3,2'3'-Tetrakis(3-hydroxytetradecanoyl)-D-glucosaminyl-1,6-beta-D-glucosamine 1,4'-bisphosphate => Lipid IIA. Undecaprenyl phosphate alpha-L-Ara4N + 2,3,2'3'-Tetrakis(3-hydroxytetradecanoyl)-D-glucosaminyl-1,6-beta-D-glucosamine 1,4'-bisphosphate <=> Lipid IIA + di-trans,poly-cis-Undecaprenyl phosphate (R09773, EC 2.4.2.43). Catalysed by 4-amino-4-deoxy-L-arabinose transferase: arnT (A1122_14050).
- Lipid IIA => Lipid IIB. Palmitoylphosphatidylcholine + Lipid IIA <=> 2-Acyl-sn-glycero-3-phosphocholine + Lipid IIB (R12206, EC 2.3.1.251). Catalysed by lipid IVA palmitoyltransferase: pagP (A1122_17145).
- 2,3,2'3'-Tetrakis(3-hydroxytetradecanoyl)-D-glucosaminyl-1,6-beta-D-glucosamine 1,4'-bisphosphate => Lipid IVB. Palmitoylphosphatidylcholine + 2,3,2'3'-Tetrakis(3-hydroxytetradecanoyl)-D-glucosaminyl-1,6-beta-D-glucosamine 1,4'-bisphosphate <=> 2-Acyl-sn-glycero-3-phosphocholine + Lipid IVB (R12187, EC 2.3.1.251). Catalysed by lipid IVA palmitoyltransferase: pagP.
- Undecaprenyl phosphate alpha-L-Ara4N + Lipid IVB => Lipid IIB. Undecaprenyl phosphate alpha-L-Ara4N + Lipid IVB <=> Lipid IIB + di-trans,poly-cis-Undecaprenyl phosphate (R12207, EC 2.4.2.43). Catalysed by 4-amino-4-deoxy-L-arabinose transferase: arnT.
- Deacyl-lipid IVA => Deacyl-lipid IVB. Palmitoylphosphatidylcholine + Deacyl-lipid IVA <=> 2-Acyl-sn-glycero-3-phosphocholine + Deacyl-lipid IVB (R12200, EC 2.3.1.251). Catalysed by lipid IVA palmitoyltransferase: pagP.
- KDO2-lipid IVA => (9Z)-Hexadec-9-enoyl-KDO2-lipid IV(A). Hexadecenoyl-[acyl-carrier protein] + KDO2-lipid IVA <=> (9Z)-Hexadec-9-enoyl-KDO2-lipid IV(A) + Acyl-carrier protein (R10906, EC 2.3.1.242). Catalysed by KDO2-lipid IV(A) palmitoleoyltransferase: A1122_07575.
- (9Z)-Hexadec-9-enoyl-KDO2-lipid IV(A) => Palmitoleoyl-myristoyl-KDO2-lipid A. Tetradecanoyl-[acp] + (9Z)-Hexadec-9-enoyl-KDO2-lipid IV(A) <=> Palmitoleoyl-myristoyl-KDO2-lipid A + Acyl-carrier protein (R12197, EC 2.3.1.243). Catalysed by lauroyl-Kdo2-lipid IVA myristoyltransferase: A1122_15845.
- Undecaprenyl phosphate alpha-L-Ara4N + KDO2-lipid A => alpha-Kdo-(2->4)-alpha-Kdo-(2->6)-[4-P-L-Ara4N]-lipid A. KDO2-lipid A + Undecaprenyl phosphate alpha-L-Ara4N <=> alpha-Kdo-(2->4)-alpha-Kdo-(2->6)-[4-P-L-Ara4N]-lipid A + di-trans,poly-cis-Undecaprenyl phosphate (R09781, EC 2.4.2.43). Catalysed by 4-amino-4-deoxy-L-arabinose transferase: arnT.
- KDO2-lipid A => KDO2-lipid A 1-diphosphate. di-trans,poly-cis-Undecaprenyl diphosphate + KDO2-lipid A <=> di-trans,poly-cis-Undecaprenyl phosphate + KDO2-lipid A 1-diphosphate (R11186, EC 2.7.4.29). Catalysed by Kdo2-lipid A phosphotransferase: A1122_20285.
- KDO2-lipid A => PEtN-KDO2-lipid A. Phosphatidylethanolamine + KDO2-lipid A <=> 1,2-Diacyl-sn-glycerol + PEtN-KDO2-lipid A (R11204, EC 2.7.8.42). Catalysed by KDO II ethanolaminephosphotransferase: A1122_05770.
- KDO2-lipid A => KDO2-lipid A 1-(2-aminoethyl diphosphate). Phosphatidylethanolamine + KDO2-lipid A <=> Diacylglycerol + KDO2-lipid A 1-(2-aminoethyl diphosphate) (R11555, EC 2.7.8.43). Catalysed by lipid A ethanolaminephosphotransferase: A1122_14255.
- KDO2-lipid A 1-(2-aminoethyl diphosphate) => KDO2-lipid A 1,4'-bis(2-aminoethyl diphosphate). Phosphatidylethanolamine + KDO2-lipid A 1-(2-aminoethyl diphosphate) <=> Diacylglycerol + KDO2-lipid A 1,4'-bis(2-aminoethyl diphosphate) (R11557, EC 2.7.8.43). Catalysed by lipid A ethanolaminephosphotransferase: A1122_14255.
- KDO2-lipid A => C16-KDO2-lipid A. Palmitoylphosphatidylcholine + KDO2-lipid A <=> 2-Acyl-sn-glycero-3-phosphocholine + C16-KDO2-lipid A (R12211, EC 2.3.1.251). Catalysed by lipid IVA palmitoyltransferase: pagP.
- D-Arabinose 5-phosphate => 3-Deoxy-D-manno-octulosonate 8-phosphate. 3-Deoxy-D-manno-octulosonate 8-phosphate + Orthophosphate <=> Phosphoenolpyruvate + D-Arabinose 5-phosphate + H2O (R03254, EC 2.5.1.55). Catalysed by 2-dehydro-3-deoxyphosphooctonate aldolase (KDO 8-P synthase): A1122_16060.
- 3-Deoxy-D-manno-octulosonate 8-phosphate => 3-Deoxy-D-manno-octulosonate. 3-Deoxy-D-manno-octulosonate 8-phosphate + H2O <=> 3-Deoxy-D-manno-octulosonate + Orthophosphate (R03350, EC 3.1.3.45). Catalysed by 3-deoxy-D-manno-octulosonate 8-phosphate phosphatase (KDO 8-P phosphatase): A1122_08000.
- 3-Deoxy-D-manno-octulosonate => CMP-3-deoxy-D-manno-octulosonate. CTP + 3-Deoxy-D-manno-octulosonate <=> Diphosphate + CMP-3-deoxy-D-manno-octulosonate (R03351, EC 2.7.7.38). Catalysed by 3-deoxy-manno-octulosonate cytidylyltransferase (CMP-KDO synthetase): A1122_19135.
- Sedoheptulose 7-phosphate <=> D-glycero-beta-D-manno-Heptose 7-phosphate (R05645, EC 5.3.1.28). Catalysed by D-sedoheptulose 7-phosphate isomerase: gmhA (A1122_09770).
- D-glycero-beta-D-manno-Heptose 7-phosphate => D-glycero-beta-D-manno-Heptose 1,7-bisphosphate. ATP + D-glycero-beta-D-manno-Heptose 7-phosphate <=> ADP + D-glycero-beta-D-manno-Heptose 1,7-bisphosphate (R05646, EC 2.7.1.167). Catalysed by D-beta-D-heptose 7-phosphate kinase / D-beta-D-heptose 1-phosphate adenosyltransferase: A1122_01805.
- D-glycero-beta-D-manno-Heptose 1,7-bisphosphate => D-glycero-beta-D-manno-Heptose 1-phosphate. D-glycero-beta-D-manno-Heptose 1,7-bisphosphate + H2O <=> D-glycero-beta-D-manno-Heptose 1-phosphate + Orthophosphate (R05647, EC 3.1.3.82). Catalysed by D-glycero-D-manno-heptose 1,7-bisphosphate phosphatase: A1122_20645.
- D-glycero-beta-D-manno-Heptose 1-phosphate => ADP-D-glycero-beta-D-manno-heptose. ATP + D-glycero-beta-D-manno-Heptose 1-phosphate <=> Diphosphate + ADP-D-glycero-beta-D-manno-heptose (R05644, EC 2.7.7.70). Catalysed by D-beta-D-heptose 7-phosphate kinase / D-beta-D-heptose 1-phosphate adenosyltransferase: A1122_01805.
- ADP-D-glycero-beta-D-manno-heptose <=> ADP-L-glycero-beta-D-manno-heptose (R05176, EC 5.1.3.20). Catalysed by ADP-L-glycero-D-manno-heptose 6-epimerase: rfaD (A1122_04855).
- Sedoheptulose 7-phosphate <=> D-glycero-alpha-D-manno-Heptose 7-phosphate (R09769, EC 5.3.1.28). Catalysed by D-sedoheptulose 7-phosphate isomerase: gmhA.
- D-glycero-alpha-D-manno-Heptose 1,7-bisphosphate => D-glycero-alpha-D-manno-Heptose 1-phosphate. D-glycero-alpha-D-manno-Heptose 1,7-bisphosphate + H2O <=> D-glycero-alpha-D-manno-Heptose 1-phosphate + Orthophosphate (R09771, EC 3.1.3.83). Catalysed by D-glycero-D-manno-heptose 1,7-bisphosphate phosphatase: A1122_20645.
- D-Arabinose 5-phosphate <=> D-Ribulose 5-phosphate (R01530, EC 5.3.1.13). Catalysed by arabinose-5-phosphate isomerase: A1122_08005.
- 3-Deoxy-D-manno-octulosonyl-lipid IV(A) + CMP-3-deoxy-D-manno-octulosonate <=> Di[3-deoxy-D-manno-octulosonyl]-lipid IV(A) + CMP (R06285, EC 2.4.99.13). Catalysed by 3-deoxy-D-manno-octulosonic-acid transferase: A1122_04870.

[Other genes on the map]
- A1122_04865: ADP-heptose:LPS heptosyl transferase I [K02841; EC 2.4.99.23]
- A1122_04860: ADP-heptose:LPS heptosyltransferase II [K02843; EC 2.4.99.24]
- A1122_03020: lipopolysaccharide core biosynthesis protein [K02849; EC 2.4.99.25]
